Viral life cycle - HIV-1 - Yersinia pseudotuberculosis IP 32953 (serotype I)
KEGG pathway yps03250
Organism: Yersinia pseudotuberculosis IP 32953 (serotype I) (Prokaryotes > Bacteria > Enterobacteria > Yersinia)
Projected from a reference pathway through KEGG orthologs, so not all of it need apply to this organism.
Class: Genetic Information Processing > Information processing in viruses

## Genes
ppiA (YPTB3734): peptidyl-prolyl cis-trans isomerase [K03767; EC 5.2.1.8]
